# Biosynthesis of secondary metabolites - Enterovibrio litoreus (part 2 of 2)
KEGG pathway elit01110
Organism: Enterovibrio litoreus (Prokaryotes > Bacteria > other Gammaproteobacteria > Enterovibrio)
Genes are placed on KEGG's reference pathway by orthology. The organism may not use every step.
Only part of this genome's gene assignments is listed here.

[Further reactions]
LL-2,6-Diaminoheptanedioate <=> meso-2,6-Diaminoheptanedioate (R02735, EC 5.1.1.7). Catalysed by diaminopimelate epimerase: dapF (AB8599_00310).
L-Serine <=> O-Acetyl-L-serine. L-Serine + Acetyl-CoA <=> O-Acetyl-L-serine + CoA (R00586, EC 2.3.1.30). Catalysed by serine O-acetyltransferase: cysE (AB8599_14880).
3-Methyl-2-oxobutanoic acid <=> 2-Dehydropantoate. 5,10-Methylenetetrahydrofolate + 3-Methyl-2-oxobutanoic acid + H2O <=> Tetrahydrofolate + 2-Dehydropantoate (R01226, EC 2.1.2.11). Catalysed by 3-methyl-2-oxobutanoate hydroxymethyltransferase: panB (AB8599_13520).
L-Aspartate <=> beta-Alanine. L-Aspartate <=> beta-Alanine + CO2 (R00489, EC 4.1.1.11). Catalysed by aspartate 1-decarboxylase: panP (AB8599_08140).
(R)-Pantoate + beta-Alanine <=> Pantothenate. ATP + (R)-Pantoate + beta-Alanine <=> AMP + Diphosphate + Pantothenate (R02473, EC 6.3.2.1). Catalysed by pantoate--beta-alanine ligase: panC (AB8599_13525).
L-Arogenate <=> L-Phenylalanine. L-Arogenate <=> L-Phenylalanine + H2O + CO2 (R00691, EC 4.2.1.51). Catalysed by chorismate mutase / prephenate dehydratase: pheA.
L-Glutamate + L-Cysteine => gamma-L-Glutamyl-L-cysteine. ATP + L-Glutamate + L-Cysteine <=> ADP + Orthophosphate + gamma-L-Glutamyl-L-cysteine (R00894, EC 6.3.2.2). Catalysed by glutamate---cysteine ligase: gshA (AB8599_12800).
trans,trans-Farnesyl diphosphate <=> all-trans-Octaprenyl diphosphate. trans,trans-Farnesyl diphosphate + 5 Isopentenyl diphosphate <=> all-trans-Octaprenyl diphosphate + 5 Diphosphate (R09248, EC 2.5.1.90). Catalysed by octaprenyl-diphosphate synthase: ispB (AB8599_01595).
Acetyl-CoA <=> Malonyl-CoA. ATP + Acetyl-CoA + HCO3- <=> ADP + Orthophosphate + Malonyl-CoA (R00742, EC 6.4.1.2). Catalysed by acetyl-CoA carboxylase, biotin carboxylase subunit: accC (AB8599_00875); acetyl-CoA carboxylase carboxyl transferase subunit beta: accD (AB8599_11290); acetyl-CoA carboxylase biotin carboxyl carrier protein: accB (AB8599_00880).
Acetate <=> Acetyl-CoA. ATP + Acetate + CoA <=> AMP + Diphosphate + Acetyl-CoA (R00235, EC 6.2.1.1). Catalysed by acetyl-CoA synthetase: acs (AB8599_00890).
Propanoyl-CoA + Acetyl-CoA <=> 2-Methylacetoacetyl-CoA. Propanoyl-CoA + Acetyl-CoA <=> CoA + 2-Methylacetoacetyl-CoA (R00927, EC 2.3.1.16). Catalysed by acetyl-CoA acyltransferase: fadA, fadI.
Acetaldehyde <=> Acetate. Acetaldehyde + NADP+ + H2O <=> Acetate + NADPH + H+ (R00711, EC 1.2.1.-). Catalysed by aldehyde dehydrogenase: AB8599_01350.
Oxaloacetate <=> Phosphoenolpyruvate. ATP + Oxaloacetate <=> ADP + Phosphoenolpyruvate + CO2 (R00341, EC 4.1.1.49). Catalysed by phosphoenolpyruvate carboxykinase (ATP): pckA (AB8599_00490).
Pyruvate <=> Phosphoenolpyruvate. ATP + Pyruvate <=> ADP + Phosphoenolpyruvate (R00200, EC 2.7.1.40). Catalysed by pyruvate kinase: pykF (AB8599_01775), pyk (AB8599_05340).
Pyruvate <=> Acetyl-CoA. Pyruvate + CoA + NAD+ <=> Acetyl-CoA + CO2 + NADH + H+ (R00209, EC 1.2.1.104). Catalysed by pyruvate dehydrogenase E1 component: aceE (AB8599_13635); dihydrolipoyl dehydrogenase: lpdA, AB8599_14690.
Sinapyl alcohol <=> Syringyl lignin (R03919, EC 1.11.1.21). Catalysed by catalase-peroxidase: katG (AB8599_15965), katG (AB8599_17160).
L-Tyrosine <=> 3-(4-Hydroxyphenyl)pyruvate. L-Tyrosine + 2-Oxoglutarate <=> 3-(4-Hydroxyphenyl)pyruvate + L-Glutamate (R00734, EC 2.6.1.9). Catalysed by histidinol-phosphate aminotransferase: hisC.
Coniferyl alcohol <=> Guaiacyl lignin (R02596, EC 1.11.1.21). Catalysed by catalase-peroxidase: katG.
4-Coumaryl alcohol <=> p-Hydroxyphenyl lignin (R04007, EC 1.11.1.21). Catalysed by catalase-peroxidase: katG.
Menaquinone <=> Menaquinol. Menaquinone + H+ + NADH <=> Menaquinol + NAD+ (R02964, EC 1.6.5.2). Catalysed by NAD(P)H dehydrogenase (quinone): wrbA (AB8599_11960).
Phylloquinol <=> Phylloquinone. Phylloquinone + NADH + H+ <=> Phylloquinol + NAD+ (R03816, EC 1.6.5.2). Catalysed by NAD(P)H dehydrogenase (quinone): wrbA.
Diacetyl <=> (S)-Acetoin. Diacetyl + NADH + H+ <=> (S)-Acetoin + NAD+ (R09078, EC 1.1.1.304). Catalysed by meso-butanediol dehydrogenase / (S,S)-butanediol dehydrogenase / diacetyl reductase: AB8599_16650.
2-Oxoglutarate <=> Succinyl-CoA. 2-Oxoglutarate + CoA + NAD+ <=> Succinyl-CoA + CO2 + NADH + H+ (R08549, EC 1.2.1.105). Catalysed by 2-oxoglutarate dehydrogenase E1 component: sucA (AB8599_10575); dihydrolipoyl dehydrogenase: lpdA, AB8599_14690; 2-oxoglutarate dehydrogenase E2 component (dihydrolipoamide succinyltransferase): odhB (AB8599_10570).
L-Glutamate <=> 2-Oxoglutarate. 2 L-Glutamate + NADP+ <=> L-Glutamine + 2-Oxoglutarate + NADPH + H+ (R00114, EC 1.4.1.13). Catalysed by glutamate synthase (NADPH) large chain: gltB (AB8599_02255), gltB (AB8599_02265).
L-Glutamate <=> L-Glutamyl 5-phosphate. ATP + L-Glutamate <=> ADP + L-Glutamyl 5-phosphate (R00239, EC 2.7.2.11). Catalysed by glutamate 5-kinase: proB (AB8599_03565).
L-Glutamate <=> N-Acetyl-L-glutamate. Acetyl-CoA + L-Glutamate <=> CoA + N-Acetyl-L-glutamate (R00259, EC 2.3.1.1). Catalysed by argininosuccinate lyase / amino-acid N-acetyltransferase: argH; amino-acid N-acetyltransferase: argA (AB8599_12420).
N-Acetyl-L-glutamate <=> N-Acetyl-L-glutamate 5-phosphate. ATP + N-Acetyl-L-glutamate <=> ADP + N-Acetyl-L-glutamate 5-phosphate (R02649, EC 2.7.2.8). Catalysed by acetylglutamate kinase: argB (AB8599_14710).
Uroporphyrinogen I <=> Coproporphyrinogen I. Uroporphyrinogen I <=> Coproporphyrinogen I + 4 CO2 (R04972, EC 4.1.1.37). Catalysed by uroporphyrinogen decarboxylase: hemE.
Heme <=> Heme O. Heme + H2O + trans,trans-Farnesyl diphosphate <=> Heme O + Diphosphate (R07411, EC 2.5.1.141). Catalysed by heme o synthase: cyoE (AB8599_15155).
L-Serine <=> Pyruvate. L-Serine <=> Pyruvate + Ammonia (R00220, EC 4.3.1.19). Catalysed by threonine dehydratase: ilvA (AB8599_15705).
L-Serine <=> O-Phospho-L-serine. O-Phospho-L-serine + H2O <=> L-Serine + Orthophosphate (R00582, EC 3.1.3.3). Catalysed by phosphoserine phosphatase: serB (AB8599_02745).
O-Phospho-L-serine <=> 3-Phosphonooxypyruvate. O-Phospho-L-serine + 2-Oxoglutarate <=> 3-Phosphonooxypyruvate + L-Glutamate (R04173, EC 2.6.1.52). Catalysed by phosphoserine aminotransferase: serC (AB8599_05215).
L-Cystathionine <=> L-Homocysteine. L-Cystathionine + H2O <=> L-Homocysteine + Ammonia + Pyruvate (R01286, EC 4.4.1.13). Catalysed by cysteine-S-conjugate beta-lyase: metC (AB8599_17890).
2-(2'-Methylthio)ethylmalic acid <=> 3-(2'-Methylthio)ethylmalic acid (R08620, EC 4.2.1.170). Catalysed by 3-isopropylmalate/(R)-2-methylmalate dehydratase large subunit: leuC.
L-Homocysteine <=> L-Methionine. 5-Methyltetrahydropteroyltri-L-glutamate + L-Homocysteine <=> Tetrahydropteroyltri-L-glutamate + L-Methionine (R04405, EC 2.1.1.14). Catalysed by 5-methyltetrahydropteroyltriglutamate--homocysteine methyltransferase: metE (AB8599_08560).
2-Phospho-D-glycerate <=> 3-Phospho-D-glycerate (R01518, EC 5.4.2.12). Catalysed by 2,3-bisphosphoglycerate-independent phosphoglycerate mutase: gpmM (AB8599_14900).
Ammonia <=> L-Glutamine. L-Glutamine + H2O <=> L-Glutamate + Ammonia (R00256, EC 3.5.1.2, 6.3.5.5). Catalysed by glutaminase: glsA (AB8599_05155), glsB (AB8599_13370); carbamoyl-phosphate synthase large subunit: carB; carbamoyl-phosphate synthase small subunit: carA.
L-Proline <=> (S)-1-Pyrroline-5-carboxylate. L-Proline + NAD+ <=> (S)-1-Pyrroline-5-carboxylate + NADH + H+ (R01248, EC 1.5.1.2). Catalysed by pyrroline-5-carboxylate reductase: proC (AB8599_13330).
L-Proline <=> (S)-1-Pyrroline-5-carboxylate. L-Proline + NADP+ <=> (S)-1-Pyrroline-5-carboxylate + NADPH + H+ (R01251, EC 1.5.1.2). Catalysed by pyrroline-5-carboxylate reductase: proC.
L-Proline <=> (S)-1-Pyrroline-5-carboxylate. L-Proline + Quinone <=> (S)-1-Pyrroline-5-carboxylate + Hydroquinone (R01253, EC 1.5.5.2). Catalysed by RHH-type transcriptional regulator, proline utilization regulon repressor / proline dehydrogenase / delta 1-pyrroline-5-carboxylate dehydrogenase: putA (AB8599_18520).
ATP + Glycerol <=> ADP + sn-Glycerol 3-phosphate (R00847, EC 2.7.1.30). Catalysed by glycerol kinase: glpK (AB8599_14800).
CDP-diacylglycerol <=> Phosphatidylserine. CDP-diacylglycerol + L-Serine <=> CMP + Phosphatidylserine (R01800, EC 2.7.8.8). Catalysed by CDP-diacylglycerol---serine O-phosphatidyltransferase: pssA (AB8599_00650).
Phosphatidylserine <=> Phosphatidylethanolamine. Phosphatidylserine <=> Phosphatidylethanolamine + CO2 (R02055, EC 4.1.1.65). Catalysed by phosphatidylserine decarboxylase: asd (AB8599_01115).
ADP <=> ATP. ATP + NDP <=> ADP + Nucleoside triphosphate (R00331, EC 2.7.4.6). Catalysed by nucleoside-diphosphate kinase: ndk (AB8599_03140).
N-Acetyl-L-glutamate 5-semialdehyde <=> N-Acetyl-L-glutamate 5-phosphate. N-Acetyl-L-glutamate 5-semialdehyde + Orthophosphate + NADP+ <=> N-Acetyl-L-glutamate 5-phosphate + NADPH + H+ (R03443, EC 1.2.1.38). Catalysed by N-acetyl-gamma-glutamyl-phosphate reductase: argC (AB8599_14715).
sn-Glycerol 3-phosphate <=> Glycerone phosphate. sn-Glycerol 3-phosphate + NAD+ <=> Glycerone phosphate + NADH + H+ (R00842, EC 1.1.1.94). Catalysed by glycerol-3-phosphate dehydrogenase (NAD(P)+): gpsA (AB8599_14885).
sn-Glycerol 3-phosphate <=> Glycerone phosphate. sn-Glycerol 3-phosphate + NADP+ <=> Glycerone phosphate + NADPH + H+ (R00844, EC 1.1.1.94). Catalysed by glycerol-3-phosphate dehydrogenase (NAD(P)+): gpsA.
sn-Glycerol 3-phosphate <=> Glycerone phosphate. sn-Glycerol 3-phosphate + FAD <=> Glycerone phosphate + FADH2 (R00848, EC 1.1.5.3). Catalysed by glycerol-3-phosphate dehydrogenase: glpD (AB8599_15225).
sn-Glycerol 3-phosphate <=> 1-Acyl-sn-glycerol 3-phosphate. sn-Glycerol 3-phosphate + Acyl-CoA <=> 1-Acyl-sn-glycerol 3-phosphate + CoA (R00851, EC 2.3.1.15). Catalysed by glycerol-3-phosphate O-acyltransferase: plsB (AB8599_15205).
2-Polyprenyl-6-methoxyphenol <=> 2-Polyprenyl-6-methoxy-1,4-benzoquinone. 2-Polyprenyl-6-methoxyphenol + Oxygen <=> 2-Polyprenyl-6-methoxy-1,4-benzoquinone + H2O (R08773, EC 1.14.13.-). Catalysed by 2-octaprenyl-6-methoxyphenol hydroxylase: ubiH.
D-Fructose 6-phosphate <=> D-Fructose 1,6-bisphosphate. ATP + D-Fructose 6-phosphate <=> ADP + D-Fructose 1,6-bisphosphate (R00756, EC 2.7.1.11). Catalysed by 6-phosphofructokinase 1: pfkA (AB8599_14875).
D-Glyceraldehyde 3-phosphate <=> Glycerone phosphate (R01015, EC 5.3.1.1). Catalysed by triosephosphate isomerase (TIM): tpiA (AB8599_14840).
D-Glyceraldehyde 3-phosphate + D-Fructose 6-phosphate <=> D-Erythrose 4-phosphate + D-Xylulose 5-phosphate. D-Fructose 6-phosphate + D-Glyceraldehyde 3-phosphate <=> D-Erythrose 4-phosphate + D-Xylulose 5-phosphate (R01067, EC 2.2.1.1). Catalysed by transketolase: tkt (AB8599_13255), tkt (AB8599_19725).
D-Glyceraldehyde 3-phosphate + Sedoheptulose 7-phosphate <=> D-Xylulose 5-phosphate + D-Ribose 5-phosphate. Sedoheptulose 7-phosphate + D-Glyceraldehyde 3-phosphate <=> D-Ribose 5-phosphate + D-Xylulose 5-phosphate (R01641, EC 2.2.1.1). Catalysed by transketolase: tkt.
D-Ribose 5-phosphate <=> D-Ribulose 5-phosphate (R01056, EC 5.3.1.6). Catalysed by ribose 5-phosphate isomerase A: rpiA (AB8599_12970).
D-Glyceraldehyde 3-phosphate + Sedoheptulose 7-phosphate <=> D-Erythrose 4-phosphate + D-Fructose 6-phosphate. Sedoheptulose 7-phosphate + D-Glyceraldehyde 3-phosphate <=> D-Erythrose 4-phosphate + D-Fructose 6-phosphate (R08575, EC 2.2.1.2). Catalysed by transaldolase: tal (AB8599_19730).
D-Fructose 6-phosphate <=> D-Fructose 1,6-bisphosphate. D-Fructose 1,6-bisphosphate + H2O <=> D-Fructose 6-phosphate + Orthophosphate (R00762, EC 3.1.3.11). Catalysed by fructose-1,6-bisphosphatase II: glpX (AB8599_14805).
2-Oxoadipate <=> Glutaryl-CoA. 2-Oxoadipate + CoA + NAD+ <=> Glutaryl-CoA + CO2 + NADH + H+ (R01933, EC 1.2.1.-). Catalysed by dihydrolipoyl dehydrogenase: lpdA, AB8599_14690; 2-oxoglutarate dehydrogenase E2 component (dihydrolipoamide succinyltransferase): odhB.
Indole <=> L-Tryptophan. L-Serine + Indole <=> L-Tryptophan + H2O (R00674, EC 4.2.1.20). Catalysed by tryptophan synthase alpha chain: trpA.
L-Arginine <=> Urea + L-Ornithine. L-Arginine + H2O <=> L-Ornithine + Urea (R00551, EC 3.5.3.1). Catalysed by arginase: rocF (AB8599_16275).
Urea-1-carboxylate <=> CO2. Urea-1-carboxylate + H2O <=> 2 CO2 + 2 Ammonia (R00005, EC 3.5.1.54). Catalysed by allophanate hydrolase: atzF (AB8599_16080).
L-Arginine <=> L-Citrulline. L-Arginine + H2O <=> L-Citrulline + Ammonia (R00552, EC 3.5.3.6). Catalysed by arginine deiminase: arcA (AB8599_02035).
L-Arginine <=> Agmatine. L-Arginine <=> Agmatine + CO2 (R00566, EC 4.1.1.19). Catalysed by arginine decarboxylase: speA (AB8599_04030).
Agmatine <=> Putrescine. Agmatine + H2O <=> Putrescine + Urea (R01157, EC 3.5.3.11). Catalysed by agmatinase: speB (AB8599_04025), speB (AB8599_20435).
Prephenate <=> 3-(4-Hydroxyphenyl)pyruvate. Prephenate + NAD+ <=> 3-(4-Hydroxyphenyl)pyruvate + CO2 + NADH + H+ (R01728, EC 1.3.1.12). Catalysed by chorismate mutase / prephenate dehydrogenase: tyrA.
Isocitrate <=> Oxalosuccinate. Isocitrate + NADP+ <=> Oxalosuccinate + NADPH + H+ (R01899, EC 1.1.1.42). Catalysed by isocitrate dehydrogenase: icd (AB8599_04945).
Oxalosuccinate <=> 2-Oxoglutarate. Oxalosuccinate <=> 2-Oxoglutarate + CO2 (R00268, EC 1.1.1.42). Catalysed by isocitrate dehydrogenase: icd.
D-Glucose 1-phosphate <=> alpha-D-Glucose 6-phosphate (R00959, EC 5.4.2.2). Catalysed by phosphoglucomutase: pgm (AB8599_10615).
alpha-D-Glucose 6-phosphate <=> beta-D-Glucose 6-phosphate (R02739, EC 5.3.1.9). Catalysed by glucose-6-phosphate isomerase: pgi (AB8599_01285).
beta-D-Glucose 6-phosphate <=> D-Glucono-1,5-lactone 6-phosphate. beta-D-Glucose 6-phosphate + NADP+ <=> D-Glucono-1,5-lactone 6-phosphate + NADPH + H+ (R02736, EC 1.1.1.363, 1.1.1.49). Catalysed by glucose-6-phosphate 1-dehydrogenase: zwf (AB8599_18330).
D-Glucono-1,5-lactone 6-phosphate <=> 6-Phospho-D-gluconate. D-Glucono-1,5-lactone 6-phosphate + H2O <=> 6-Phospho-D-gluconate (R02035, EC 3.1.1.31). Catalysed by 6-phosphogluconolactonase: pgl (AB8599_18325).
6-Phospho-D-gluconate <=> D-Ribulose 5-phosphate. 6-Phospho-D-gluconate + NADP+ <=> D-Ribulose 5-phosphate + CO2 + NADPH + H+ (R01528, EC 1.1.1.44). Catalysed by 6-phosphogluconate dehydrogenase: gnd (AB8599_18320).
6-Phospho-D-gluconate <=> D-Ribulose 5-phosphate. 6-Phospho-D-gluconate + NAD+ <=> D-Ribulose 5-phosphate + CO2 + NADH + H+ (R10221, EC 1.1.1.343). Catalysed by 6-phosphogluconate dehydrogenase: gnd.
beta-D-Glucose 6-phosphate <=> D-Glucono-1,5-lactone 6-phosphate. beta-D-Glucose 6-phosphate + NAD+ <=> D-Glucono-1,5-lactone 6-phosphate + NADH + H+ (R10907, EC 1.1.1.363). Catalysed by glucose-6-phosphate 1-dehydrogenase: zwf.
alpha-D-Glucose 6-phosphate <=> beta-D-Fructose 6-phosphate (R02740, EC 5.3.1.9). Catalysed by glucose-6-phosphate isomerase: pgi.
alpha-D-Glucose 6-phosphate <=> D-Fructose 6-phosphate (R13199, EC 5.3.1.9). Catalysed by glucose-6-phosphate isomerase: pgi.
D-Glucose 1-phosphate <=> D-Glucose 6-phosphate (R08639, EC 5.4.2.2). Catalysed by phosphoglucomutase: pgm.
D-Glucose 6-phosphate <=> D-Fructose 6-phosphate (R00771, EC 5.3.1.9). Catalysed by glucose-6-phosphate isomerase: pgi.
myo-Inositol <=> 2,4,6/3,5-Pentahydroxycyclohexanone. myo-Inositol + NAD+ <=> 2,4,6/3,5-Pentahydroxycyclohexanone + NADH + H+ (R01183, EC 1.1.1.18). Catalysed by myo-inositol 2-dehydrogenase / D-chiro-inositol 1-dehydrogenase: iolG (AB8599_09340).
Succinate <=> Succinyl-CoA. ATP + Succinate + CoA <=> ADP + Orthophosphate + Succinyl-CoA (R00405, EC 6.2.1.5). Catalysed by succinyl-CoA synthetase alpha subunit: sucD (AB8599_10560); succinyl-CoA synthetase beta subunit: sucC (AB8599_10565).
Succinate <=> Fumarate. Quinone + Succinate <=> Hydroquinone + Fumarate (R02164, EC 1.3.5.1). Catalysed by succinate dehydrogenase flavoprotein subunit: sdhA (AB8599_10585); succinate dehydrogenase membrane anchor subunit: sdhD (AB8599_10590); succinate dehydrogenase flavoprotein subunit: frdA (AB8599_01095); succinate dehydrogenase subunit C: frdC (AB8599_01085); succinate dehydrogenase subunit D: frdD (AB8599_01080).
L-Threonine <=> Glycine. L-Threonine <=> Glycine + Acetaldehyde (R00751, EC 4.1.2.48). Catalysed by threonine aldolase: ltaE (AB8599_05545).
L-Threonine <=> 2-Oxobutanoate. L-Threonine <=> 2-Oxobutanoate + Ammonia (R00996, EC 4.3.1.19). Catalysed by threonine dehydratase: ilvA.
Aminofructose 6-phosphate <=> Iminoerythrose 4-phosphate. Aminofructose 6-phosphate + D-Ribose 5-phosphate <=> Iminoerythrose 4-phosphate + Sedoheptulose 7-phosphate (R06590, EC 2.2.1.1). Catalysed by transketolase: tkt.
IMP <=> 1-(5'-Phosphoribosyl)-5-formamido-4-imidazolecarboxamide. IMP + H2O <=> 1-(5'-Phosphoribosyl)-5-formamido-4-imidazolecarboxamide (R01127, EC 3.5.4.10). Catalysed by phosphoribosylaminoimidazolecarboxamide formyltransferase / IMP cyclohydrolase: purH (AB8599_00825).
Xanthosine 5'-phosphate <=> Xanthine. Xanthosine 5'-phosphate + Diphosphate <=> Xanthine + 5-Phospho-alpha-D-ribose 1-diphosphate (R02142, EC 2.4.2.22, 2.4.2.8). Catalysed by hypoxanthine phosphoribosyltransferase: hpt (AB8599_13550); xanthine phosphoribosyltransferase: gpt (AB8599_03550).
Xanthosine 5'-phosphate <=> Xanthosine. Xanthosine 5'-phosphate + H2O <=> Xanthosine + Orthophosphate (R02719, EC 3.1.3.5). Catalysed by 5'/3'-nucleotidase: surE (AB8599_12920); 5'-nucleotidase / UDP-sugar diphosphatase: ushA (AB8599_03805).
Xanthosine <=> Xanthine. Xanthosine + Orthophosphate <=> Xanthine + alpha-D-Ribose 1-phosphate (R02297, EC 2.4.2.1). Catalysed by purine-nucleoside phosphorylase: deoD (AB8599_02735).
L-Asparagine <=> L-Aspartate. L-Asparagine + H2O <=> L-Aspartate + Ammonia (R00485, EC 3.5.1.1). Catalysed by L-asparaginase: ansA (AB8599_04595).
Sulfate <=> Adenylyl sulfate. ATP + Sulfate <=> Diphosphate + Adenylyl sulfate (R00529, EC 2.7.7.4). Catalysed by sulfate adenylyltransferase subunit 1: cysN (AB8599_01515), cysN (AB8599_14170); sulfate adenylyltransferase subunit 2: cysD (AB8599_01510), cysD (AB8599_14165).
L-Asparagine <=> L-Aspartate. ATP + L-Aspartate + L-Glutamine + H2O <=> AMP + Diphosphate + L-Asparagine + L-Glutamate (R00578, EC 6.3.5.4). Catalysed by asparagine synthase (glutamine-hydrolysing): asnB (AB8599_10685).
Ethanol <=> Acetaldehyde. Ethanol + NAD+ <=> Acetaldehyde + NADH + H+ (R00754, EC 1.1.1.1). Catalysed by acetaldehyde dehydrogenase / alcohol dehydrogenase: adhE (AB8599_10155).
5-Phosphoribosylamine <=> 5-Phospho-alpha-D-ribose 1-diphosphate. 5-Phosphoribosylamine + Diphosphate + L-Glutamate <=> L-Glutamine + 5-Phospho-alpha-D-ribose 1-diphosphate + H2O (R01072, EC 2.4.2.14). Catalysed by amidophosphoribosyltransferase: purF (AB8599_11270).
alpha-D-Glucose <=> beta-D-Glucose (R01602, EC 5.1.3.3). Catalysed by aldose 1-epimerase: galM (AB8599_19120).
Apo-[acyl-carrier protein] <=> Acyl-carrier protein. CoA + Apo-[acyl-carrier protein] <=> Adenosine 3',5'-bisphosphate + Acyl-carrier protein (R01625, EC 2.7.8.7). Catalysed by holo-[acyl-carrier protein] synthase: acpS (AB8599_13135).
(S)-3-Hydroxybutanoyl-CoA <=> Acetoacetyl-CoA. (S)-3-Hydroxybutanoyl-CoA + NAD+ <=> Acetoacetyl-CoA + NADH + H+ (R01975, EC 1.1.1.35). Catalysed by 3-hydroxyacyl-CoA dehydrogenase / enoyl-CoA hydratase / 3-hydroxybutyryl-CoA epimerase: fadJ (AB8599_11365); 3-hydroxyacyl-CoA dehydrogenase / enoyl-CoA hydratase / 3-hydroxybutyryl-CoA epimerase / enoyl-CoA isomerase: fadB (AB8599_00070).
Bilirubin beta-diglucuronide <=> D-Urobilinogen. Bilirubin beta-diglucuronide + 2 H2O + 3 Reduced acceptor <=> D-Urobilinogen + 2 D-Glucuronate + 3 Acceptor (R04979, EC 3.2.1.31). Catalysed by beta-glucuronidase: uidA (AB8599_05870).
(R,R)-Butane-2,3-diol <=> (R)-Acetoin. (R,R)-Butane-2,3-diol + NAD+ <=> (R)-Acetoin + NADH + H+ (R02946, EC 1.1.1.4). Catalysed by meso-butanediol dehydrogenase / (S,S)-butanediol dehydrogenase / diacetyl reductase: AB8599_16650.
(S)-3-Hydroxybutanoyl-CoA <=> Crotonoyl-CoA. (S)-3-Hydroxybutanoyl-CoA <=> Crotonoyl-CoA + H2O (R03026, EC 4.2.1.17). Catalysed by 3-hydroxyacyl-CoA dehydrogenase / enoyl-CoA hydratase / 3-hydroxybutyryl-CoA epimerase: fadJ; 3-hydroxyacyl-CoA dehydrogenase / enoyl-CoA hydratase / 3-hydroxybutyryl-CoA epimerase / enoyl-CoA isomerase: fadB.
(S,S)-Butane-2,3-diol <=> (S)-Acetoin. (S,S)-Butane-2,3-diol + NAD+ <=> (S)-Acetoin + NADH + H+ (R03707, EC 1.1.1.76). Catalysed by meso-butanediol dehydrogenase / (S,S)-butanediol dehydrogenase / diacetyl reductase: AB8599_16650.
5'-Phosphoribosyl-N-formylglycinamide <=> 2-(Formamido)-N1-(5'-phosphoribosyl)acetamidine. ATP + 5'-Phosphoribosyl-N-formylglycinamide + L-Glutamine + H2O <=> ADP + Orthophosphate + 2-(Formamido)-N1-(5'-phosphoribosyl)acetamidine + L-Glutamate (R04463, EC 6.3.5.3). Catalysed by phosphoribosylformylglycinamidine synthase: purL (AB8599_03335).
2-(Formamido)-N1-(5'-phosphoribosyl)acetamidine <=> Aminoimidazole ribotide. ATP + 2-(Formamido)-N1-(5'-phosphoribosyl)acetamidine <=> ADP + Orthophosphate + Aminoimidazole ribotide (R04208, EC 6.3.3.1). Catalysed by phosphoribosylformylglycinamidine cyclo-ligase: purM (AB8599_11985).
1-(5'-Phosphoribosyl)-5-amino-4-(N-succinocarboxamide)-imidazole <=> 1-(5'-Phosphoribosyl)-5-amino-4-imidazolecarboxamide. 1-(5'-Phosphoribosyl)-5-amino-4-(N-succinocarboxamide)-imidazole <=> Fumarate + 1-(5'-Phosphoribosyl)-5-amino-4-imidazolecarboxamide (R04559, EC 4.3.2.2). Catalysed by adenylosuccinate lyase: purB (AB8599_04925).
1-(5'-Phosphoribosyl)-5-amino-4-imidazolecarboxamide <=> 1-(5'-Phosphoribosyl)-5-formamido-4-imidazolecarboxamide. 10-Formyltetrahydrofolate + 1-(5'-Phosphoribosyl)-5-amino-4-imidazolecarboxamide <=> Tetrahydrofolate + 1-(5'-Phosphoribosyl)-5-formamido-4-imidazolecarboxamide (R04560, EC 2.1.2.3). Catalysed by phosphoribosylaminoimidazolecarboxamide formyltransferase / IMP cyclohydrolase: purH.
(2S,3S)-3-Hydroxy-2-methylbutanoyl-CoA <=> 2-Methylacetoacetyl-CoA. (2S,3S)-3-Hydroxy-2-methylbutanoyl-CoA + NAD+ <=> 2-Methylacetoacetyl-CoA + NADH + H+ (R04203, EC 1.1.1.35). Catalysed by 3-hydroxyacyl-CoA dehydrogenase / enoyl-CoA hydratase / 3-hydroxybutyryl-CoA epimerase: fadJ; 3-hydroxyacyl-CoA dehydrogenase / enoyl-CoA hydratase / 3-hydroxybutyryl-CoA epimerase / enoyl-CoA isomerase: fadB.
(2S,3S)-3-Hydroxy-2-methylbutanoyl-CoA <=> 2-Methylbut-2-enoyl-CoA. (2S,3S)-3-Hydroxy-2-methylbutanoyl-CoA <=> 2-Methylbut-2-enoyl-CoA + H2O (R04204, EC 4.2.1.17). Catalysed by 3-hydroxyacyl-CoA dehydrogenase / enoyl-CoA hydratase / 3-hydroxybutyryl-CoA epimerase: fadJ; 3-hydroxyacyl-CoA dehydrogenase / enoyl-CoA hydratase / 3-hydroxybutyryl-CoA epimerase / enoyl-CoA isomerase: fadB.
Ethanol <=> Acetaldehyde. Ethanol + 2 Ferricytochrome c <=> 2 Ferrocytochrome c + Acetaldehyde + 2 H+ (R05198, EC 1.1.2.8). Catalysed by alcohol dehydrogenase (cytochrome c): AB8599_01345.
2-Octaprenyl-3-methyl-5-hydroxy-6-methoxy-1,4-benzoquinone <=> Ubiquinone-8. 2-Octaprenyl-3-methyl-5-hydroxy-6-methoxy-1,4-benzoquinone + S-Adenosyl-L-methionine <=> Ubiquinone-8 + S-Adenosyl-L-homocysteine (R05614, EC 2.1.1.64). Catalysed by 2-polyprenyl-6-hydroxyphenyl methylase / 3-demethylubiquinone-9 3-methyltransferase: ubiG.
meso-2,3-Butanediol <=> (R)-Acetoin. meso-2,3-Butanediol + NAD+ <=> (R)-Acetoin + NADH + H+ (R10505, EC 1.1.1.-). Catalysed by meso-butanediol dehydrogenase / (S,S)-butanediol dehydrogenase / diacetyl reductase: AB8599_16650.
UDP-glucose <=> D-Glucose 1-phosphate. UTP + D-Glucose 1-phosphate <=> Diphosphate + UDP-glucose (R00289, EC 2.7.7.9). Catalysed by UTP--glucose-1-phosphate uridylyltransferase: galU (AB8599_14205).
Enzyme N6-(dihydrolipoyl)lysine + NAD+ <=> Enzyme N6-(lipoyl)lysine + NADH + H+ (R07618, EC 1.8.1.4). Catalysed by dihydrolipoyl dehydrogenase: lpdA, AB8599_14690.

[Other genes on the map]
glpE (AB8599_15240): thiosulfate sulfurtransferase [K02439; EC 2.8.1.1]
plsX (AB8599_09210): phosphate acyltransferase [K03621; EC 2.3.1.274]

[Modules complete in this genome]
Cysteine biosynthesis, serine => cysteine (M00021)
Shikimate pathway, phosphoenolpyruvate + erythrose-4P => chorismate (M00022)
Tryptophan biosynthesis, chorismate => tryptophan (M00023)
Phenylalanine biosynthesis, chorismate => phenylpyruvate => phenylalanine (M00024)
C10-C20 isoprenoid biosynthesis, bacteria (M00364)
Histidine biosynthesis, PRPP => histidine (M00026)
Glyoxylate cycle (M00012)
Menaquinone biosynthesis, chorismate (+ polyprenyl-PP) => menaquinol (M00116)
C5 isoprenoid biosynthesis, non-mevalonate pathway (M00096)
Leucine biosynthesis, 2-oxoisovalerate => 2-oxoisocaproate (M00432)
